SRR9220596.asm1 (Gibbons-Lab/2021_microbiome_course_data): penicillin breakdown
Organism: an organism or community that the file does not name
3 reactions and 5 genes.
The model file names no subsystems; reactions are grouped by the subsystem or pathway that their identifiers have in BiGG, VMH, KEGG or MetaCyc, so a group may be only a fragment of its pathway.

- 6 Aminopenicillanic acid [extracellular space] ⇌ 6 Aminopenicillanic acid [periplasm]. 6 aminopenicillanic acid transport via outer membrane porin, encoded by k141_162_50 or k141_232_95 or k141_332_22 or k141_90_435. MetaNetX MNXR95094.
- H2O + Penicillin G C16H18N2O4S ⇌ 6 Aminopenicillanic acid + Phenylacetic acid in the periplasm. Penicillin Amidase (EC 3.5.1.11), encoded by k141_55_19. KEGG R04103; MetaNetX MNXR102481.
- Penicillin G C16H18N2O4S [extracellular space] ⇌ Penicillin G C16H18N2O4S [periplasm]. Penicillin transport via outer membrane porin, encoded by k141_162_50 or k141_232_95 or k141_332_22 or k141_90_435. MetaNetX MNXR102484.